# Cardiolipin Biosynthesis CL(18:1(11Z)/16:0/18:2(9Z,12Z)/18:2(9Z,12Z)) (SMP0028439, PW029316)

Organism: Homo sapiens
Category: Metabolite Pathway / Metabolic

## Summary
Cardiolipin (CL) is an important component of the inner mitochondrial membrane where it constitutes about 20% of the total lipid composition. It is essential for the optimal function of numerous enzymes that are involved in mitochondrial energy metabolism. (Wikipedia) Cardiolipin biosynthesis occurs mainly in the mitochondria, but there also exists an alternative synthesis route for CDP-diacylglycerol that takes place in the endoplasmic reticulum. This second route may supplement this pathway. All membrane-localized enzymes are coloured dark green in the image. First, dihydroxyacetone phosphate (or glycerone phosphate) from glycolysis is used by the cytosolic enzyme glycerol-3-phosphate dehydrogenase [NAD(+)] to synthesize sn-glycerol 3-phosphate. Second, the mitochondrial outer membrane enzyme glycerol-3-phosphate acyltransferase esterifies an acyl-group to the sn-1 position of sn-glycerol 3-phosphate to form 1-acyl-sn-glycerol 3-phosphate (lysophosphatidic acid or LPA). Third, the enzyme 1-acyl-sn-glycerol-3-phosphate acyltransferase converts LPA into phosphatidic acid (PA or 1,2-diacyl-sn-glycerol 3-phosphate) by esterifying an acyl-group to the sn-2 position of the glycerol backbone. PA is then transferred to the inner mitochondrial membrane to continue cardiolipin synthesis. Fourth, magnesium-dependent phosphatidate cytidylyltransferase catalyzes the conversion of PA into CDP-diacylglycerol. Fifth, CDP-diacylglycerol--glycerol-3-phosphate 3-phosphatidyltransferase synthesizes phosphatidylglycerophosphate (PGP). Sixth, phosphatidylglycerophosphatase and protein-tyrosine phosphatase dephosphorylates PGP to form phosphatidylglycerol (PG). Last, cardiolipin synthase catalyzes the synthesis of cardiolipin by transferring a phosphatidyl group from a second CDP-diacylglycerol to PG. It requires a divalent metal cation cofactor.

## Reactions and transport
1. NADH + Dihydroxyacetone phosphate + Hydrogen Ion => NAD + Glycerol 3-phosphate; enzyme: Glycerol-3-phosphate dehydrogenase [NAD(+)], cytoplasmic (GPD1)
2. Glycerol 3-phosphate + cis-Vaccenoyl-CoA => Coenzyme A + LPA(18:1(11Z)/0:0); enzyme: Glycerol-3-phosphate acyltransferase 1, mitochondrial (GPAM)
3. Palmityl-CoA + LPA(18:1(11Z)/0:0) => Coenzyme A + PA(18:1(11Z)/16:0); enzyme: 1-acyl-sn-glycerol-3-phosphate acyltransferase epsilon (AGPAT5)
4. Cytidine triphosphate + PA(18:1(11Z)/16:0) => CDP-DG(18:1(11Z)/16:0) + Pyrophosphate; enzyme: Phosphatidate cytidylyltransferase 2 (CDS2); EC 2.7.7.41
5. CDP-DG(18:1(11Z)/16:0) + Glycerol 3-phosphate => Cytidine monophosphate + PGP(18:1(11Z)/16:0); enzyme: CDP-diacylglycerol--glycerol-3-phosphate 3-phosphatidyltransferase, mitochondrial (PGS1); EC 2.7.8.5
6. Water + PGP(18:1(11Z)/16:0) => PG(18:1(11Z)/16:0) + Phosphate; enzyme: Phosphatidylglycerophosphatase and protein-tyrosine phosphatase 1 (PTPMT1)
7. PG(18:1(11Z)/16:0) + CDP-DG(18:2(9Z,12Z)/18:2(9Z,12Z)) => Cytidine monophosphate + CL(18:1(11Z)/16:0/18:2(9Z,12Z)/18:2(9Z,12Z)); enzyme: Cardiolipin synthase (CRLS1)

## Linked pathways
Glycolysis via Dihydroxyacetone phosphate

## Proteins
Phosphatidate cytidylyltransferase 2 (CDS2, O95674); Cardiolipin synthase (CRLS1, Q9UJA2); CDP-diacylglycerol--glycerol-3-phosphate 3-phosphatidyltransferase, mitochondrial (PGS1, Q32NB8); Glycerol-3-phosphate acyltransferase 1, mitochondrial (GPAM, Q9HCL2); Glycerol-3-phosphate dehydrogenase [NAD(+)], cytoplasmic (GPD1, P21695); Phosphatidylglycerophosphatase and protein-tyrosine phosphatase 1 (PTPMT1, Q8WUK0); 1-acyl-sn-glycerol-3-phosphate acyltransferase epsilon (AGPAT5, Q9NUQ2)

## Metabolites
CDP-DG(18:1(11Z)/16:0); CDP-DG(18:2(9Z,12Z)/18:2(9Z,12Z)); CL(18:1(11Z)/16:0/18:2(9Z,12Z)/18:2(9Z,12Z)); Coenzyme A; Cytidine monophosphate; Cytidine triphosphate; Dihydroxyacetone phosphate; Glycerol 3-phosphate; Hydrogen Ion; LPA(18:1(11Z)/0:0); NAD; NADH; PA(18:1(11Z)/16:0); PG(18:1(11Z)/16:0); PGP(18:1(11Z)/16:0); Palmityl-CoA; Phosphate; Pyrophosphate; Water; cis-Vaccenoyl-CoA

## References
PMID 16678169, PMID 21173190, PMID 22409430, PMID 18238778, PMID 16460752, PMID 24549054, PMID 7772607, PMID 14702039, PMID 17974005